One subsystem of AGORA2 Streptococcus mutans TCI 278, a genome-scale metabolic model of Streptococcus mutans TCI 278, version 2.01: 13 reactions and 3 genes.

1. adenosylcobyric acid synthase (glutamine-hydrolysing), EC 6.3.5.10
   Adenosyl cobyrinate diamide + 4 ATP + 4 L-glutamine + 4 H2O → adenosyl-cobyric acid + 4 ADP + 4 L-glutamate + 4 H+ + 4 phosphate  (cytosol)
   Genes: WP_002270955.1

2. Cobinamide adenyltransferase, EC 2.5.1.17
   ATP + Cobinamide + H+ ⇌ Adenosyl cobinamide + triphosphate(5-)  (cytosol)

3. Adenosyl cobinamide kinase, EC 2.7.1.156
   Adenosyl cobinamide + ATP → Adenosyl cobinamide phosphate + ADP + H+  (cytosol)

4. Adenosyl cobinamide phosphate guanyltransferase, EC 2.7.1.156
   Adenosyl cobinamide phosphate + GTP + H+ → Adenosine-GDP-cobinamide + Diphosphate  (cytosol)

5. Adenosylcobalamin 5-phosphate synthase, EC 3.1.3.73
   Adenosine-GDP-cobinamide + N1-(alpha-D-ribosyl)-5,6-dimethylbenzimidazole → Adenosylcobalamin + GMP + H+  (cytosol)

6. precorrin-8X methylmutase, EC 5.4.1.2
   cobalt-precorrin 8 ⇌ Cobyrinate  (cytosol)
   Genes: KC5_RS0104740 or WP_019317695.1

7. Oxygen Independent coproporphyrinogen-III oxidase, EC 1.3.99.22
   2 S-Adenosyl-L-methionine + Coproporphyrinogen III → 2 CO2 + 2 5-Deoxyadenosine + 2 L-methionine + Protoporphyrinogen IX  (cytosol)

8. protoporphyrinogen oxidase (anaerobic), EC 1.3.3.4
   3 Fumarate + Protoporphyrinogen IX → Protoporphyrin + 3 Succinate  (cytosol)

9. precorrin-8X methylmutase, EC 5.4.1.2
   H+ + Precorrin 8 → Hydrogenobyrinate  (cytosol)
   Genes: WP_019317695.1 or KC5_RS0104740

10. alpha-ribazole 5-phosphate phosphatase, EC 3.1.3.-
   N1-(5-Phospho-alpha-D-ribosyl)-5,6-dimethylbenzimidazole + H2O → phosphate + N1-(alpha-D-ribosyl)-5,6-dimethylbenzimidazole  (cytosol)

11. uroporphyrinogen methyltransferase, EC 2.1.1.107
   2 S-Adenosyl-L-methionine + Uroporphyrinogen III → 2 S-Adenosyl-L-homocysteine + dihydrosirohydrochlorin + H+  (cytosol)

12. sirohydrochlorin dehydrogenase (NAD), EC 1.3.1.76, 2.1.1.107
   dihydrosirohydrochlorin + NAD+ → H+ + NADH + sirohydrochlorin  (cytosol)

13. sirohydrochlorin ferrochelatase, EC 2.1.1.107, 1.3.1.76, 4.99.1.4
   Fe2+ + sirohydrochlorin → 3 H+ + Siroheme  (cytosol)

Genes: WP_002270955.1, KC5_RS0104740, WP_019317695.1

Subsystem: Vitamin B12 metabolism